One subsystem of META-1 (Salb-GEM), a genome-scale metabolic model of Streptomyces albus J1074: 3 reactions and 3 genes.

1. decaprenol-monophosphate-N-acetylglucosaminyltransferase, EC 2.7.8.35
   trans,octacis-decaprenyl phosphate + UDP-N-acetyl-alpha-D-glucosamine -> N-acetyl-alpha-D-glucosaminyl-diphospho-trans,octacis-decaprenol + UMP  (system)
   Genes: AGI87858.1

2. decaprenylphospho-beta-D-ribofuranose 2-dehydrogenase, EC 1.1.98.3
   trans,octacis-decaprenylphospho-beta-D-ribofuranose + FAD + H+ -> trans,octacis-decaprenylphospho-beta-D-erythro-pentofuranosid-2-ulose + FADH2  (system)
   Genes: AGI90253.1

3. decaprenyl-phosphoryl-2-keto-beta-D-erythro-pentofuranose reductase;decaprenylphospho-beta-D-erythro-pentofuranosid-2-ulose 2-reductase, EC 1.1.1.333
   trans,octacis-decaprenylphospho-beta-D-erythro-pentofuranosid-2-ulose + NADH + H+ -> trans,octacis-decaprenylphospho-beta-D-arabinofuranose + NAD+  (system)
   Genes: AGI90252.1

Genes: AGI87858.1, AGI90252.1, AGI90253.1

Subsystem: mycolyl-arabinogalactan-peptidoglycan complex biosynthesis